Pathway: Monobactam biosynthesis - Corynebacterium urealyticum DSM 7109
KEGG pathway cur00261
Organism: Corynebacterium urealyticum DSM 7109 (Prokaryotes > Bacteria > Actinomycetota > Corynebacterium)
Derived from the reference map by orthology, which does not show that the pathway is active here.
Class: Metabolism > Biosynthesis of other secondary metabolites

Monobactams are beta-lactam antibiotics containing a monocyclic beta-lactam nucleus, which is structurally different from penicillin and cephalosporin core structures with another fused ring. This diagram shows biosynthesis of nocardicin A, a naturally occurring monobactam, via the pentapeptide formed by condensation of L-4-hydroxyphenylglycine (L-pHPG), L-arginine and L-serine. Other naturally occurring monobactams are also shown but the biosynthetic pathway is not yet fully characterized. Sulfazecin and other 3-aminomonobactamic acid derivatives are derived from serine or threonine, and tabtoxinine-beta-lactam is a phytotoxin. Aztreonam, a synthetic monobactam originally isolated as SQ 26,180 from Chromobacterium violaceum, is the first clinically used monobactam.

Reactions
* L-4-Hydroxyphenylglycine + L-Arginine + L-Serine => Nocardicin G. 5 ATP + 3 L-4-Hydroxyphenylglycine + L-Arginine + L-Serine + H2O <=> 5 AMP + 5 Diphosphate + Nocardicin G + L-4-Hydroxyphenylglycyl-L-arginine (R10880). Catalysed by MbtH protein: cu0325.
* L-Aspartate => 4-Phospho-L-aspartate. ATP + L-Aspartate <=> ADP + 4-Phospho-L-aspartate (R00480, EC 2.7.2.4). Catalysed by aspartate kinase: cu1890.
* Sulfate => Adenylyl sulfate. ATP + Sulfate <=> Diphosphate + Adenylyl sulfate (R00529, EC 2.7.7.4). Catalysed by sulfate adenylyltransferase subunit 1: cu1742; sulfate adenylyltransferase subunit 2: sulfate adenylyltransferase subunit 2 (cu1743).
* Pyruvate + L-Aspartate 4-semialdehyde => (2S,4S)-4-Hydroxy-2,3,4,5-tetrahydrodipicolinate. L-Aspartate 4-semialdehyde + Pyruvate <=> (2S,4S)-4-Hydroxy-2,3,4,5-tetrahydrodipicolinate + H2O (R10147, EC 4.3.3.7). Catalysed by 4-hydroxy-tetrahydrodipicolinate synthase: cu0862.
* (2S,4S)-4-Hydroxy-2,3,4,5-tetrahydrodipicolinate => 2,3,4,5-Tetrahydrodipicolinate. 2,3,4,5-Tetrahydrodipicolinate + NAD+ + H2O <=> (2S,4S)-4-Hydroxy-2,3,4,5-tetrahydrodipicolinate + NADH + H+ (R04198, EC 1.17.1.8). Catalysed by 4-hydroxy-tetrahydrodipicolinate reductase: cu0860.
* (2S,4S)-4-Hydroxy-2,3,4,5-tetrahydrodipicolinate => 2,3,4,5-Tetrahydrodipicolinate. 2,3,4,5-Tetrahydrodipicolinate + NADP+ + H2O <=> (2S,4S)-4-Hydroxy-2,3,4,5-tetrahydrodipicolinate + NADPH + H+ (R04199, EC 1.17.1.8). Catalysed by 4-hydroxy-tetrahydrodipicolinate reductase: cu0860.

Other genes on the map
* cu1889: aspartate-semialdehyde dehydrogenase [K00133; EC 1.2.1.11]
